Path2Models BMID000000141779: Lipoic acid metabolism
Organism: Streptococcus pyogenes serotype M28 (strain MGAS6180)
2 reactions and 5 genes.
The model assigns no subsystems; reactions are grouped by the KEGG pathway of their KEGG reaction, so a group may be only a fragment of its pathway. Arrows are two-way because the pipeline did not curate directions.

- AMP + a [lipoyl-carrier protein] N6-lipoyl-L-lysine <=> lipoyl-AMP(1-) + apoprotein in the intracellular. R07771 (EC 2.7.7.63), encoded by M28_Spy0737 or M28_Spy0900.
- H(+) + lipoate + ATP <=> diphosphate(3-) + lipoyl-AMP(1-) in the intracellular. ATP:lipoate adenylyltransferase (EC 2.7.7.63), encoded by M28_Spy0737 or M28_Spy0900 or MetaCyc_GHAD_793_MONOMER or MetaCyc_GHAD_956_MONOMER or MetaCyc_GHAD_962_MONOMER.

Genes: M28_Spy0737, M28_Spy0900, MetaCyc_GHAD_793_MONOMER, MetaCyc_GHAD_956_MONOMER, MetaCyc_GHAD_962_MONOMER